One subsystem of 2702.104 (emmamglass/Gardnerella_Pangenome), a genome-scale metabolic model of Gardnerella vaginalis: 11 reactions and 12 genes.
The model file names no subsystems; reactions are grouped by the subsystem or pathway that their identifiers have in BiGG, VMH, KEGG or MetaCyc, so a group may be only a fragment of its pathway.
The model names genes by KEGG entries, such as dfo:Dform_00671. These are probably homologs, not this organism's own genes.

1. Coproporphyrinogen-Iii:S-Adenosyl-L-Methionine Oxidoreductase(Decarboxylating), EC 1.3.98.3, 1.3.99.22
   CoproporphyrinogenIII + 2 S-Adenosyl-L-methionine ⇌ ProtoporphyrinogenIX + 2 5'-Deoxyadenosine + 2 CO2 + 2 L-Methionine  (cytosol)
   Genes: dfo:Dform_00671

2. Magnesium-protoporphyrin IX chelatase, EC 6.6.1.1
   Mg + Protoporphyrin + H2O + ATP ⇌ Mg-protoporphyrin IX + ADP + Phosphate + 3 H+  (cytosol)
   Genes: mka:MK0192 or ssan:NX02_18490

3. rxn11665
   Mg-Protoporphyrin IX 13-monomethyl ester + H2O + A ⇌ 13(1)-Hydroxy-Mg-protoporphyrin IX 13-monomethyl ester + AH2  (cytosol)
   Genes: cyj:Cyan7822_3999

4. rxn11666
   13(1)-Hydroxy-Mg-protoporphyrin IX 13-monomethyl ester + A ⇌ 13(1)-Oxo-Mg-protoporphyrin IX 13-monomethyl ester + AH2  (cytosol)
   Genes: cyj:Cyan7822_3999

5. rxn11667
   13(1)-Oxo-Mg-protoporphyrin IX 13-monomethyl ester + A ⇌ Divinylprotochlorophyllide + AH2  (cytosol)
   Genes: cyj:Cyan7822_3999

6. CobT, EC 2.4.2.21
   Dimethylbenzimidazole + Nicotinate ribonucleotide ⇌ alpha-Ribazole 5'-phosphate + H+ + Niacin  (cytosol)
   Genes: bpsa:BBU_1201

7. Anaerobic Cobalt Chelatase, EC 4.99.1.3
   Co2+ + Sirohydrochlorin ⇌ Cobalt-precorrin 2 + 2 H+  (cytosol)
   Genes: kal:KALB_1452

8. (S)-4-Amino-5-oxopentanoate 4,5-aminomutase, EC 5.4.3.8
   L-Glutamate1-semialdehyde ⇌ 5-Aminolevulinate  (cytosol)
   Genes: ckp:ckrop_1905

9. adenosylcobyric acid synthase (glutamine-hydrolysing), EC 6.3.5.10
   Adenosyl cobyrinate diamide + 4 H2O + 4 ATP + 4 L-Glutamine ⇌ Adenosylcobyric acid + 4 ADP + 4 Phosphate + 4 L-Glutamate + 4 H+  (cytosol)
   Genes: fpra:CG447_11875

10. Glutamate--Trna Ligase, EC 6.1.1.17, 6.1.1.24
   tRNA-Glu + ATP + L-Glutamate ⇌ L-Glutamyl-tRNA-Glu + PPi + AMP + H+  (cytosol)
   Genes: gvh:HMPREF9231_0209 or bast:BAST_1520

11. S-Adenosyl-L-Methionine:Cobalt-Precorrin-5B (C1)-Methyltransferase, EC 2.1.1.195
   Cobalt-precorrin 5B + S-Adenosyl-L-methionine ⇌ Cobalt-precorrin 6 + S-Adenosyl-homocysteine + H+  (cytosol)
   Genes: pth:PTH_0951 or fpra:CG447_11805

Genes: dfo:Dform_00671, mka:MK0192, ssan:NX02_18490, gvh:HMPREF9231_0209, bast:BAST_1520, cyj:Cyan7822_3999, bpsa:BBU_1201, kal:KALB_1452, ckp:ckrop_1905, fpra:CG447_11875, pth:PTH_0951, fpra:CG447_11805

Subsystem: Porphyrin and chlorophyll metabolism